AGORA2 Escherichia coli BCE011 MS 01: Vitamin B2 metabolism
Organism: Escherichia coli BCE011 MS 01
15 reactions and 18 genes.

1. 3,4-Dihydroxy-2-butanone-4-phosphate synthase, EC 4.1.99.12
   D-ribulose 5-phosphate(2-) => 3,4-dihydroxy-2-butanone 4-phosphate + Formate + H+  (cytosol)
   Genes: 1116114.3.3180_6.peg

2. riboflavin synthase, EC 2.5.1.9
   4-(1-D-Ribitylamino)-5-aminouracil + 3,4-dihydroxy-2-butanone 4-phosphate => 6,7-Dimethyl-8-(1-D-ribityl)lumazine + 2 H2O + phosphate  (cytosol)
   Genes: 1116114.3.441_8.peg

3. riboflavin synthase, EC 2.5.1.9
   2 6,7-Dimethyl-8-(1-D-ribityl)lumazine => 4-(1-D-Ribitylamino)-5-aminouracil + Riboflavin  (cytosol)
   Genes: 1116114.3.1673_10.peg

4. CTP:riboflavin 5-phosphotransferase
   CTP + Riboflavin <=> CDP + FMN + H+  (cytosol)
   Genes: WP_001300387.1

5. FMN Adenylyltransferase, EC 2.7.7.2
   ATP + FMN + H+ => FAD + Diphosphate  (cytosol)
   Genes: 1116114.3.7_17_19.peg

6. FMN reductase, EC 1.5.1.29
   FMN + H+ + NADH => Reduced FMN + NAD+  (cytosol)
   Genes: WP_001028083.1 or ECBCE011MS01_RS04845

7. Riboflavin Kinase, EC 2.7.1.26
   ATP + Riboflavin => ADP + FMN + H+  (cytosol)
   Genes: 1116114.3.7_17_19.peg

8. diaminohydroxyphosphoribosylaminopryrimidine deaminase (25drapp), EC 3.5.4.26
   2,5-Diamino-6-(ribosylamino)-4-(3H)-pyrimidinone 5-phosphate + H2O + H+ => 5-Amino-6-(5-phosphoribosylamino)uracil + Ammonium  (cytosol)
   Genes: 1116114.3.440_2_5.peg

9. 5-amino-6-(5-phosphoribosylamino)uracil reductase, EC 1.1.1.193
   5-Amino-6-(5-phosphoribosylamino)uracil + H+ + NADPH => 5-Amino-6-(5-phosphoribitylamino)uracil + NADP+  (cytosol)
   Genes: 1116114.3.440_2_5.peg

10. pyrimidine phosphatase, EC 3.1.3.-
   5-Amino-6-(5-phosphoribitylamino)uracil + H2O => 4-(1-D-Ribitylamino)-5-aminouracil + phosphate  (cytosol)

11. Ferroxidase, EC 1.16.3.1
   4 Fe2+ + 4 H+ + O2 => 4 Fe3+ + 2 H2O  (cytosol)
   Genes: ECBCE011MS01_RS04205

12. GTP cyclohydrolase II, EC 3.5.4.25
   GTP + 3 H2O => 2,5-Diamino-6-hydroxy-4-(5-phosphoribosylamino)-pyrimidine + Formate + 2 H+ + Diphosphate  (cytosol)
   Genes: 1116114.3.1295.peg

13. diaminohydroxyphosphoribosylaminopyrimidine deaminase, EC 3.5.4.26
   2,5-Diamino-6-hydroxy-4-(5-phosphoribosylamino)-pyrimidine + H2O + H+ => 5-Amino-6-(5-phosphoribosylamino)uracil + Ammonium  (cytosol)
   Genes: (ECBCE011MS01_RS02250 and ECBCE011MS01_RS02250) or (WP_001336279.1 or ECBCE011MS01_RS14855)

14. GTP diphosphokinase, EC 2.7.6.5
   ATP + GTP => AMP + Guanosine 3-diphosphate 5-triphosphate + H+  (cytosol)
   Genes: ECBCE011MS01_RS14285 or ECBCE011MS01_RS19235 or WP_000226815.1

15. 5-Nucleotidase (dTMP), EC 3.1.3.35, 3.1.3.5, 3.1.3.89
   H2O + NMN => phosphate + N-Ribosylnicotinamide  (cytosol)
   Genes: ECBCE011MS01_RS02585 or ECBCE011MS01_RS21335

Genes: 1116114.3.440_2_5.peg, 1116114.3.3180_6.peg, ECBCE011MS01_RS02250, WP_001336279.1, ECBCE011MS01_RS14855, ECBCE011MS01_RS04205, 1116114.3.7_17_19.peg, WP_001028083.1, ECBCE011MS01_RS04845, 1116114.3.1295.peg, ECBCE011MS01_RS14285, ECBCE011MS01_RS19235, WP_000226815.1, ECBCE011MS01_RS02585, ECBCE011MS01_RS21335, WP_001300387.1, 1116114.3.441_8.peg, 1116114.3.1673_10.peg